One subsystem of bsubtilis (hollowjellyfish0405/GEM-Analysis-gapseq-AlphaGEM-Zebrafish), a genome-scale metabolic model of an organism or community that the file does not name: 4 reactions and 10 genes.

1. 4-Hydroxybenzoate:CoA ligase (AMP-forming), EC 6.2.1.27
   ATP + CoA + 4-Hydroxybenzoate -> PPi + AMP + 4-Hydroxybenzoyl-CoA  (cytosol)
   Genes: sp_O07610_O07610
   KEGG R01300; MetaNetX MNXR96224

2. Ferulate:CoA ligase (AMP-forming), EC 6.2.1.34
   ATP + CoA + Ferulate -> PPi + H+ + AMP + Feruloyl-CoA  (cytosol)
   Genes: sp_O31826_O31826 or sp_P23971_P23971 or sp_P96575_P96575
   KEGG R02194; MetaNetX MNXR99582

3. vanillin:NAD oxidoreductase, EC 1.2.1.67
   H2O + NAD + Vanillin -> 2 H+ + NADH + Vanillate  (cytosol)
   Genes: sp_O06478_O06478 or sp_O34660_O34660 or sp_P42236_P42236 or sp_P71016_P71016 or sp_P94358_P94358 or sp_P94428_P94428
   KEGG R05699; MetaNetX MNXR105208

4. Vanillin: NAD oxidoreductase (34dhbald), EC 1.2.1.67
   H2O + NAD + Protocatechualdehyde <-> H+ + NADH + Protocatechuate  (cytosol)
   Genes: sp_O06478_O06478 or sp_O34660_O34660 or sp_P42236_P42236 or sp_P71016_P71016 or sp_P94358_P94358 or sp_P94428_P94428

Genes: sp_O07610_O07610, sp_O31826_O31826, sp_P23971_P23971, sp_P96575_P96575, sp_O06478_O06478, sp_O34660_O34660, sp_P42236_P42236, sp_P71016_P71016, sp_P94358_P94358, sp_P94428_P94428

Subsystem: 4-coumarate degradation (anaerobic)